One subsystem of Path2Models BMID000000140332, a genome-scale metabolic model of Rhodopseudomonas palustris (strain BisB5): 31 reactions and 37 genes.
The model assigns no subsystems; reactions are grouped by the KEGG pathway of their KEGG reaction, so a group may be only a fragment of its pathway. Arrows are two-way because the pipeline did not curate directions.

1. L-serine hydro-lyase [adding 1-C-(indol-3-yl)glycerol 3-phosphate; L-tryptophan and glyceraldehyde-3-phosphate-forming], EC 4.2.1.20
   H2O + D-glyceraldehyde 3-phosphate + L-tryptophan zwitterion <=> L-serine + (1S,2R)-1-C-(indol-3-yl)glycerol 3-phosphate(2-)  (intracellular)
   Genes: RPD_0197 or RPD_0198 or RPD_1751 or MetaCyc_GHDC_201_MONOMER or MetaCyc_GHDC_202_MONOMER or MetaCyc_GHDC_1779_MONOMER

2. (1S,2R)-1-C-(indol-3-yl)glycerol 3-phosphate D-glyceraldehyde-3-phosphate-lyase, EC 4.1.2.8, 4.2.1.20
   indole + D-glyceraldehyde 3-phosphate <=> (1S,2R)-1-C-(indol-3-yl)glycerol 3-phosphate(2-)  (intracellular)
   Genes: RPD_0198 or MetaCyc_GHDC_201_MONOMER or MetaCyc_GHDC_202_MONOMER or MetaCyc_GHDC_1779_MONOMER

3. 1-(2-Carboxyphenylamino)-1-deoxy-D-ribulose-5-phosphate carboxy-lyase(cyclizing), EC 4.1.1.48
   H(+) + 1-(2-carboxylatophenylamino)-1-deoxy-D-ribulose 5-phosphate(3-) <=> CO(2) + H2O + (1S,2R)-1-C-(indol-3-yl)glycerol 3-phosphate(2-)  (intracellular)
   Genes: RPD_2829 or MetaCyc_GHDC_2873_MONOMER

4. prephenate hydro-lyase (decarboxylating; phenylpyruvate-forming), EC 1.3.1.12, 4.2.1.51, 4.2.1.91
   H(+) + prephenate <=> CO(2) + H2O + keto-phenylpyruvate  (intracellular)
   Genes: RPD_3538 or MetaCyc_GHDC_3598_MONOMER

5. L-arogenate hydro-lyase (decarboxylating; L-phenylalanine-forming), EC 4.2.1.51, 4.2.1.91
   H(+) + L-arogenate(1-) <=> CO(2) + H2O + L-phenylalanine  (intracellular)
   Genes: RPD_3538

6. Prephenate:NAD+ oxidoreductase(decarboxylating), EC 1.3.1.12, 1.3.1.43, 1.3.1.52
   prephenate + NAD(+) <=> NADH(2-) + CO(2) + 3-(4-hydroxyphenyl)pyruvate  (intracellular)
   Genes: RPD_4102 or MetaCyc_GHDC_4170_MONOMER

7. L-tyrosine:2-oxoglutarate aminotransferase, EC 2.6.1.1, 2.6.1.5, 2.6.1.57, 2.6.1.9
   2-oxoglutarate + L-tyrosine zwitterion <=> 3-(4-hydroxyphenyl)pyruvate + L-glutamate  (intracellular)
   Genes: RPD_3925 or RPD_4101

8. Prephenate:NADP+ oxidoreductase(decarboxylating), EC 1.3.1.13, 1.3.1.43
   CO(2) + 3-(4-hydroxyphenyl)pyruvate + NADPH <=> NADP(+) + prephenate  (intracellular)
   Genes: RPD_4102

9. Shikimate:NADP+ 3-oxidoreductase, EC 1.1.1.25, 1.1.1.282
   H(+) + NADPH + 3-Dehydroshikimate <=> NADP(+) + shikimate  (intracellular)
   Genes: RPD_3919 or MetaCyc_GHDC_3981_MONOMER

10. L-arogenate:NADP+ oxidoreductase, EC 1.3.1.43, 1.3.1.78, 1.3.1.79
   CO(2) + NADPH + L-tyrosine zwitterion <=> NADP(+) + L-arogenate(1-)  (intracellular)
   Genes: RPD_4102

11. L-arogenate:NAD+ oxidoreductase, EC 1.3.1.43, 1.3.1.79
   NADH(2-) + CO(2) + L-tyrosine zwitterion <=> L-arogenate(1-) + NAD(+)  (intracellular)
   Genes: RPD_4102

12. L-phenylalanine:NAD+ oxidoreductase (deaminating), EC 1.4.1.20, 1.4.1.9
   H2O + NAD(+) + L-phenylalanine <=> H(+) + NADH(2-) + NH4(+) + keto-phenylpyruvate  (intracellular)
   Genes: RPD_3925 or RPD_4101

13. shikimate:NAD+ 3-oxidoreductase, EC 1.1.1.-, 1.1.1.25, 1.1.1.282
   H(+) + NADH(2-) + 3-Dehydroshikimate <=> shikimate + NAD(+)  (intracellular)
   Genes: RPD_3919

14. ATP:shikimate 3-phosphotransferase, EC 2.7.1.71
   H(+) + 3-phosphoshikimate + ADP <=> ATP + shikimate  (intracellular)
   Genes: RPD_0294 or MetaCyc_GHDC_299_MONOMER

15. Shikimate:pyrroloquinoline-quinone 3-oxidoreductase, EC 1.1.5.8, 1.1.99.25
   3-Dehydroshikimate + pyrroloquinoline quinol(3-) <=> pyrroloquinoline quinone + shikimate  (intracellular)
   Genes: RPD_3919

16. chorismate pyruvate-lyase (amino-accepting; anthranilate-forming), EC 4.1.3.27
   H(+) + anthranilate + H2O + pyruvate <=> NH4(+) + chorismate(2-)  (intracellular)
   Genes: RPD_4213

17. 5-O-(1-Carboxyvinyl)-3-phosphoshikimate phosphate-lyase (chorismate-forming), EC 4.2.3.5
   chorismate(2-) + phosphate <=> 5-O-(1-carboxylatovinyl)-3-phosphonatoshikimate  (intracellular)
   Genes: RPD_1314 or MetaCyc_GHDC_1337_MONOMER

18. Phosphoenolpyruvate:3-phosphoshikimate 5-O-(1-carboxyvinyl)-transferase, EC 2.5.1.19
   3-phosphoshikimate + phosphoenolpyruvate <=> 5-O-(1-carboxylatovinyl)-3-phosphonatoshikimate + phosphate  (intracellular)
   Genes: RPD_0189 or MetaCyc_GHDC_193_MONOMER

19. Chorismate pyruvate-lyase (amino-accepting), EC 4.1.3.27
   H(+) + anthranilate + pyruvate + L-glutamate <=> chorismate(2-) + L-glutamine zwitterion  (intracellular)
   Genes: RPD_4213 or MetaCyc_GHDC_4280_MONOMER

20. Chorismate pyruvatemutase, EC 5.4.99.5
   chorismate(2-) <=> prephenate  (intracellular)
   Genes: MetaCyc_GHDC_4170_MONOMER

21. L-Phenylalanine:oxygen oxidoreductase (deaminating), EC 1.4.3.2
   H2O + dioxygen + L-phenylalanine <=> NH4(+) + keto-phenylpyruvate + hydrogen peroxide  (intracellular)
   Genes: RPD_3925 or RPD_4101

22. L-Tyrosine:oxygen oxidoreductase (deaminating), EC 1.4.3.2
   H(+) + H2O + dioxygen + L-tyrosine zwitterion <=> H(+) + NH4(+) + 3-(4-hydroxyphenyl)pyruvate + hydrogen peroxide  (intracellular)
   Genes: RPD_3925 or RPD_4101

23. L-tyrosine:pyruvate aminotransferase, EC 2.6.1.58
   pyruvate + L-tyrosine zwitterion <=> 3-(4-hydroxyphenyl)pyruvate + L-alanine zwitterion  (intracellular)
   Genes: RPD_3925 or RPD_4101

24. L-phenylalanine:pyruvate aminotransferase, EC 2.6.1.58
   pyruvate + L-phenylalanine <=> keto-phenylpyruvate + L-alanine zwitterion  (intracellular)
   Genes: RPD_3925 or RPD_4101

25. L-Phenylalanine:2-oxoglutarate aminotransferase, EC 2.6.1.1, 2.6.1.24, 2.6.1.42, 2.6.1.5, 2.6.1.57, 2.6.1.58, 2.6.1.60, 2.6.1.7, 2.6.1.9
   2-oxoglutarate + L-phenylalanine <=> keto-phenylpyruvate + L-glutamate  (intracellular)
   Genes: RPD_4101 or RPD_3925 or MetaCyc_GHDC_3987_MONOMER

26. L-serine hydro-lyase (adding indole; L-tryptophan-forming), EC 4.2.1.122, 4.2.1.20
   H2O + L-tryptophan zwitterion <=> indole + L-serine  (intracellular)
   Genes: RPD_0197 or RPD_1751 or RPD_0198 or MetaCyc_GHDC_201_MONOMER or MetaCyc_GHDC_202_MONOMER or MetaCyc_GHDC_1779_MONOMER

27. Phosphoenolpyruvate:D-erythrose-4-phosphate C-(1-carboxyvinyl)transferase (phosphate hydrolysing, 2-carboxy-2-oxoethyl-forming), EC 2.5.1.54, 4.1.2.15
   H2O + D-erythrose 4-phosphate(2-) + phosphoenolpyruvate <=> 7-phospho-2-dehydro-3-deoxy-D-arabino-heptonate + phosphate  (intracellular)
   Genes: RPD_0720 or RPD_2058 or MetaCyc_GHDC_739_MONOMER or MetaCyc_GHDC_2086_MONOMER

28. 2-Dehydro-3-deoxy-D-arabino-heptonate 7-phosphate phosphate-lyase (cyclyzing), EC 4.2.3.4, 4.6.1.3
   (-)-3-dehydroquinate + phosphate <=> 7-phospho-2-dehydro-3-deoxy-D-arabino-heptonate  (intracellular)
   Genes: RPD_0293 or MetaCyc_GHDC_298_MONOMER

29. N-(5-Phospho-D-ribosyl)anthranilate:pyrophosphate phosphoribosyl-transferase, EC 2.4.2.18
   anthranilate + 5-phosphoribosyl diphosphate <=> diphosphate(3-) + N-(5-phosphonato-beta-D-ribosyl)anthranilate  (intracellular)
   Genes: RPD_2828 or MetaCyc_GHDC_2872_MONOMER

30. N-(5-Phospho-beta-D-ribosyl)anthranilate ketol-isomerase, EC 5.3.1.24
   N-(5-phosphonato-beta-D-ribosyl)anthranilate <=> 1-(2-carboxylatophenylamino)-1-deoxy-D-ribulose 5-phosphate(3-)  (intracellular)
   Genes: RPD_0196 or MetaCyc_GHDC_200_MONOMER

31. 3-Dehydroquinate hydro-lyase, EC 4.2.1.10
   H2O + 3-Dehydroshikimate <=> (-)-3-dehydroquinate  (intracellular)
   Genes: RPD_2433 or MetaCyc_GHDC_2470_MONOMER

Genes: RPD_0197, RPD_0198, RPD_1751, MetaCyc_GHDC_201_MONOMER, MetaCyc_GHDC_202_MONOMER, MetaCyc_GHDC_1779_MONOMER, RPD_3925, RPD_4101, MetaCyc_GHDC_3987_MONOMER, RPD_0720, RPD_2058, MetaCyc_GHDC_739_MONOMER, MetaCyc_GHDC_2086_MONOMER, RPD_1314, MetaCyc_GHDC_1337_MONOMER, RPD_2829, MetaCyc_GHDC_2873_MONOMER, RPD_0196, MetaCyc_GHDC_200_MONOMER, RPD_2828, MetaCyc_GHDC_2872_MONOMER, RPD_4213, MetaCyc_GHDC_4280_MONOMER, RPD_3538, MetaCyc_GHDC_3598_MONOMER, RPD_4102, MetaCyc_GHDC_4170_MONOMER, RPD_0189, MetaCyc_GHDC_193_MONOMER, RPD_0294, MetaCyc_GHDC_299_MONOMER, RPD_3919, MetaCyc_GHDC_3981_MONOMER, RPD_2433, MetaCyc_GHDC_2470_MONOMER, RPD_0293, MetaCyc_GHDC_298_MONOMER

Subsystem: Phenylalanine, tyrosine and tryptophan biosynthesis